Sulfur metabolism - Chlamydia trachomatis RC-J/953
KEGG pathway cthj00920
Organism: Chlamydia trachomatis RC-J/953 (Prokaryotes > Bacteria > Chlamydiota > Chlamydia)
Derived from the reference map by orthology, which does not show that the pathway is active here.
Class: Metabolism > Energy metabolism

Reactions
  Sulfite <=> Hydrogen sulfide. Hydrogen sulfide + 3 NADP+ + 3 H2O <=> Sulfite + 3 NADPH + 3 H+ (R00858, EC 1.8.1.2). Catalysed by sulfite reductase (NADPH) flavoprotein alpha-component: CTRC953_02265.
  3'-Phosphoadenylyl sulfate => Adenylyl sulfate. 3'-Phosphoadenylyl sulfate + H2O <=> Adenylyl sulfate + Orthophosphate (R00508, EC 3.1.3.7). Catalysed by 3'(2'), 5'-bisphosphate nucleotidase: CTRC953_04085.
